# Cardiolipin Biosynthesis CL(22:5(4Z,7Z,10Z,13Z,16Z)/14:0/14:0/16:0) (SMP0229545)

Organism: Homo sapiens
Category: Metabolite Pathway / Metabolic

## Reactions among these elements
1. Dihydroxyacetone phosphate + NADH => Glycerol 3-phosphate + NAD; catalyst: Glycerol-3-phosphate dehydrogenase [NAD(+)], cytoplasmic (GPD1)
2. Osbondoyl-CoA + Glycerol 3-phosphate => Coenzyme A + LysoPA(22:5(4Z,7Z,10Z,13Z,16Z)/0:0); catalyst: Glycerol-3-phosphate acyltransferase (GPAM)

## Proteins
Glycerol-3-phosphate dehydrogenase [NAD(+)], cytoplasmic (GPD1, P21695); 1-Acyl-sn-glycerol-3-phosphate acyltransferase epsilon (AGPAT5, Q9NUQ2); Phosphatidate cytidylyltransferase 2 (CDS2, O95674); CDP-diacylglycerol--glycerol-3-phosphate 3-phosphatidyltransferase, mitochondrial (PGS1, Q32NB8); Phosphatidylglycerophosphatase and protein-tyrosine phosphatase 1 (PTPMT1, Q8WUK0); Cardiolipin synthase (CRLS1, Q9UJA2); Glycerol-3-phosphate acyltransferase

## Genes in the diagram
GPAM

## Metabolites
CDP-DG(14:0/16:0); Coenzyme A; Cytidine monophosphate; Cytidine triphosphate; Dihydroxyacetone phosphate; Glycerol 3-phosphate; Hydrogen Ion; LysoPA(22:5(4Z,7Z,10Z,13Z,16Z)/0:0); NAD; NADH; Osbondoyl-CoA; PA(22:5(4Z,7Z,10Z,13Z,16Z)/14:0); PG(16:0/16:0); Phosphate; Pyrophosphate; Tetradecanoyl-CoA ; Water

## Description
Cardiolipin (CL) is an important component of the inner mitochondrial membrane where it constitutes about 20% of the total lipid composition. It is essential for the optimal function of numerous enzymes that are involved in mitochondrial energy metabolism (Wikipedia). Cardiolipin biosynthesis occurs mainly in the mitochondria, but there also exists an alternative synthesis route for CDP-diacylglycerol that takes place in the endoplasmic reticulum. This second route may supplement this pathway. All membrane-localized enzymes are coloured dark green in the image. First, dihydroxyacetone phosphate (or glycerone phosphate) from glycolysis is used by the cytosolic enzyme glycerol-3-phosphate dehydrogenase [NAD(+)] to synthesize sn-glycerol 3-phosphate. Second, the mitochondrial outer membrane enzyme glycerol-3-phosphate acyltransferase esterifies an acyl-group to the sn-1 position of sn-glycerol 3-phosphate to form 1-acyl-sn-glycerol 3-phosphate (lysophosphatidic acid or LPA). Third, the enzyme 1-acyl-sn-glycerol-3-phosphate acyltransferase converts LPA into phosphatidic acid (PA or 1,2-diacyl-sn-glycerol 3-phosphate) by esterifying an acyl-group to the sn-2 position of the glycerol backbone. PA is then transferred to the inner mitochondrial membrane to continue cardiolipin synthesis. Fourth, magnesium-dependent phosphatidate cytidylyltransferase catalyzes the conversion of PA into CDP-diacylglycerol. Fifth, CDP-diacylglycerol--glycerol-3-phosphate 3-phosphatidyltransferase synthesizes phosphatidylglycerophosphate (PGP). Sixth, phosphatidylglycerophosphatase and protein-tyrosine phosphatase dephosphorylates PGP to form phosphatidylglycerol (PG). Last, cardiolipin synthase catalyzes the synthesis of cardiolipin by transferring a phosphatidyl group from a second CDP-diacylglycerol to PG. It requires a divalent metal cation cofactor.

## References
PMID 16678169, PMID 21173190, PMID 22409430, PMID 16460752, PMID 24549054, PMID 7772607, PMID 14702039, PMID 17974005